iRH830_blood_KO_aspta.smbl (St659/SodalisFBAEvolution): tRNA charging
Organism: an organism or community that the file does not name
21 reactions.
The model file names no subsystems; reactions are grouped by the subsystem or pathway that their identifiers have in BiGG, VMH, KEGG or MetaCyc, so a group may be only a fragment of its pathway.

1. Alanyl-tRNA synthetase (ALATRS), EC 6.1.1.7
   L-Alanine + ATP C10H12N5O13P3 + TRNA(Ala) -> L-Alanyl-tRNA(Ala) + AMP C10H12N5O7P + Diphosphate  (cytosol)

2. Arginyl-tRNA synthetase (ARGTRS), EC 6.1.1.19
   L-Arginine + ATP C10H12N5O13P3 + TRNA(Arg) -> AMP C10H12N5O7P + L-Arginyl-tRNA(Arg) + Diphosphate  (cytosol)

3. Asparaginyl-tRNA synthetase (ASNTRS), EC 6.1.1.22
   L-Asparagine + ATP C10H12N5O13P3 + TRNA Asn C10H17O10PR2 -> AMP C10H12N5O7P + L-Asparaginyl-tRNA(Asn) + Diphosphate  (cytosol)

4. Aspartyl-tRNA synthetase (ASPTRS), EC 6.1.1.12, 6.1.1.23
   L-Aspartate + ATP C10H12N5O13P3 + TRNA(Asp) -> AMP C10H12N5O7P + L-Aspartyl-tRNA(Asp) + Diphosphate  (cytosol)

5. Cysteinyl-tRNA synthetase (CYSTRS), EC 6.1.1.15, 6.1.1.16
   ATP C10H12N5O13P3 + L-Cysteine + TRNA(Cys) -> AMP C10H12N5O7P + L-Cysteinyl-tRNA(Cys) + Diphosphate  (cytosol)

6. Glutaminyl-tRNA synthetase (GLNTRS), EC 6.1.1.18
   ATP C10H12N5O13P3 + L-Glutamine + TRNA(Gln) -> AMP C10H12N5O7P + L-Glutaminyl-tRNA(Gln) + Diphosphate  (cytosol)

7. Glycyl-tRNA synthetase (GLYTRS), EC 6.1.1.14
   ATP C10H12N5O13P3 + Glycine + TRNA(Gly) -> AMP C10H12N5O7P + Glycyl-tRNA(Gly) + Diphosphate  (cytosol)

8. Histidyl-tRNA synthetase (HISTRS), EC 6.1.1.21
   ATP C10H12N5O13P3 + L-Histidine + TRNA(His) -> AMP C10H12N5O7P + L-Histidyl-tRNA(His) + Diphosphate  (cytosol)

9. Isoleucyl-tRNA synthetase (ILETRS), EC 6.1.1.5
   ATP C10H12N5O13P3 + L-Isoleucine + TRNA(Ile) -> AMP C10H12N5O7P + L-Isoleucyl-tRNA(Ile) + Diphosphate  (cytosol)

10. Leucyl-tRNA synthetase (LEUTRS), EC 6.1.1.4
   ATP C10H12N5O13P3 + L-Leucine + TRNA(Leu) -> AMP C10H12N5O7P + L-Leucyl-tRNA(Leu) + Diphosphate  (cytosol)

11. Lysyl-tRNA synthetase (LYSTRS), EC 6.1.1.6
   ATP C10H12N5O13P3 + L-Lysine + TRNA(Lys) -> AMP C10H12N5O7P + L-Lysine-tRNA (Lys) + Diphosphate  (cytosol)

12. Methionyl-tRNA synthetase (METTRS), EC 6.1.1.10
   ATP C10H12N5O13P3 + L-Methionine + TRNA(Met) -> AMP C10H12N5O7P + L-Methionyl-tRNA (Met) + Diphosphate  (cytosol)

13. Methionyl-tRNA formyltransferase (FMETTRS), EC 2.1.2.9
   10-Formyltetrahydrofolate + L-Methionyl-tRNA (Met) -> N-Formylmethionyl-tRNA + H+ + 5,6,7,8-Tetrahydrofolate  (cytosol)

14. Phenylalanyl-tRNA synthetase (PHETRS), EC 6.1.1.20
   ATP C10H12N5O13P3 + L-Phenylalanine + TRNA(Phe) -> AMP C10H12N5O7P + L-Phenylalanyl-tRNA(Phe) + Diphosphate  (cytosol)

15. Prolyl-tRNA synthetase (PROTRS), EC 6.1.1.15
   ATP C10H12N5O13P3 + L-Proline + TRNA(Pro) -> AMP C10H12N5O7P + Diphosphate + L-Prolyl-tRNA(Pro)  (cytosol)

16. Seryl-tRNA synthetase (SERTRS), EC 6.1.1.11
   ATP C10H12N5O13P3 + L-Serine + TRNA(Ser) -> AMP C10H12N5O7P + Diphosphate + L-Seryl-tRNA(Ser)  (cytosol)

17. Seryl-tRNA synthetase (selenocystein) (SERTRS2), EC 6.1.1.11
   ATP C10H12N5O13P3 + L-Serine + TRNA(SeCys) -> AMP C10H12N5O7P + Diphosphate + L-Seryl-tRNA(Sec)  (cytosol)

18. Threonyl-tRNA synthetase (THRTRS), EC 6.1.1.3
   ATP C10H12N5O13P3 + L-Threonine + TRNA(Thr) -> AMP C10H12N5O7P + Diphosphate + L-Threonyl-tRNA(Thr)  (cytosol)

19. Tryptophanyl-tRNA synthetase (TRPTRS), EC 6.1.1.2
   ATP C10H12N5O13P3 + TRNA(Trp) + L-Tryptophan -> AMP C10H12N5O7P + Diphosphate + L-Tryptophanyl-tRNA(Trp)  (cytosol)

20. Tyrosyl-tRNA synthetase (TYRTRS), EC 6.1.1.1
   ATP C10H12N5O13P3 + TRNA(Tyr) + L-Tyrosine -> AMP C10H12N5O7P + Diphosphate + L-Tyrosyl-tRNA(Tyr)  (cytosol)

21. Valyl-tRNA synthetase (VALTRS), EC 6.1.1.9
   ATP C10H12N5O13P3 + TRNA(Val) + L-Valine -> AMP C10H12N5O7P + Diphosphate + L-Valyl-tRNA(Val)  (cytosol)